AGORA2 Staphylococcus aureus M0329: Methionine and cysteine metabolism
Organism: Staphylococcus aureus M0329
19 reactions and 20 genes.

1. Methyltransferase, EC 2.1.1.-
   5 Methyltetrahydropteroyltri L glutamate + S-Adenosyl-L-homocysteine + proton <-> S-Adenosyl-L-methionine + Tetrahydropteroyltri L glutamate  (cytosol)
   Genes: SYI_RS06055

2. S-adenosylhomocysteine nucleosidase reversible, EC 3.2.2.9
   S-Adenosyl-L-homocysteine + Water <-> Adenine + S-Ribosyl-L-homocysteine  (cytosol)
   Genes: SYI_RS12300 and SYI_RS12300

3. S-ribosylhomocysteine cleavage enzyme, EC 4.4.1.21
   S-Ribosyl-L-homocysteine -> 4,5-dihydroxy-2,3-pentanedione + L-homocysteine  (cytosol)
   Genes: SYI_RS14970

4. Cystathionine Beta-Synthase, EC 4.2.1.22
   L-homocysteine + L-serine -> L-cystathionine + Water  (cytosol)
   Genes: 1157022.3.402_8.peg or 1157022.3.456_5.peg

5. Cystathionine G-Lyase, EC 4.4.1.1
   L-cystathionine + Water -> 2-Oxobutanoate + L-cysteine + Ammonium  (cytosol)
   Genes: SYI_RS06430

6. O-succinylhomoserine lyase (elimination), reversible, EC 4.2.99.9
   Water + O-Succinyl-L-homoserine <-> 2-Oxobutanoate + proton + Ammonium + Succinate  (cytosol)
   Genes: SYI_RS06070

7. O-succinylhomoserine lyase reversible, EC 4.2.99.9
   L-cysteine + O-Succinyl-L-homoserine <-> L-cystathionine + proton + Succinate  (cytosol)
   Genes: SYI_RS06070

8. cystathionine b-lyase, EC 4.4.1.8
   L-cystathionine + Water -> L-homocysteine + Ammonium + Pyruvate  (cytosol)
   Genes: SYI_RS06065

9. Methionine Synthase, EC 2.1.1.13
   5-Methyltetrahydrofolate + L-homocysteine -> proton + L-methionine + 5,6,7,8-Tetrahydrofolate  (cytosol)

10. Methionine Adenosyltransferase, EC 2.5.1.6
   ATP + Water + L-methionine -> S-Adenosyl-L-methionine + hydrogenphosphate + Diphosphate  (cytosol)
   Genes: SYI_RS13205

11. L-methionine-S-oxide reductase, reversible, EC 1.8.4.13, 1.8.4.14
   L-Methionine Sulfoxide + Reduced thioredoxin <-> Water + L-methionine + Oxidized thioredoxin  (cytosol)
   Genes: SYI_RS17545 or SYI_RS11460

12. cysteine synthase (Thiosulfate), EC 2.5.1.47
   O-Acetyl-L-serine + Reduced thioredoxin + thiosulfate(2-) <-> Acetate + L-cysteine + proton + Sulfite + Oxidized thioredoxin  (cytosol)
   Genes: SYI_RS04515 or SYI_RS06710

13. Cysteine Desulfhydrase, EC 4.4.1.1
   L-cysteine + Water -> Hydrogen sulfide + Ammonium + Pyruvate  (cytosol)
   Genes: SYI_RS06430 or SYI_RS06065

14. cysteine synthase, EC 2.5.1.47
   O-Acetyl-L-serine + Hydrogen sulfide -> Acetate + L-cysteine + proton  (cytosol)
   Genes: 1157022.3.402_8.peg or 1157022.3.456_5.peg

15. O-Acetyl-L-homoserine succinate-lyase (adding cysteine), EC 2.5.1.48
   O-Acetyl-L-homoserine + L-cysteine -> Acetate + L-cystathionine + proton  (cytosol)
   Genes: 1157022.3.325.peg

16. 5 methyltetrahydropteroyltriglutamate homocysteine S methyltransferase, EC 2.1.1.14
   5 Methyltetrahydropteroyltri L glutamate + L-homocysteine -> L-methionine + Tetrahydropteroyltri L glutamate  (cytosol)
   Genes: 1157022.3.322_18.peg

17. homoserine O-trans-acetylase, EC 2.3.1.31
   Acetyl-CoA + L-homoserine <-> O-Acetyl-L-homoserine + Coenzyme A  (cytosol)
   Genes: 1157022.3.2677.peg

18. Serine acetyltransferase (EC 2.3.1.30)
   Acetyl-CoA + L-serine -> O-Acetyl-L-serine + Coenzyme A  (cytosol)
   Genes: 1157022.3.1381_3.peg or 1157022.3.472_1.peg

19. L-Serine Ammonia-Lyase Ec:4.3.1.17
   L-serine -> Ammonium + Pyruvate  (cytosol)
   Genes: SYI_RS16905 and SYI_RS16900

Genes: SYI_RS06055, SYI_RS12300, SYI_RS06430, SYI_RS06065, 1157022.3.402_8.peg, 1157022.3.456_5.peg, SYI_RS04515, SYI_RS06710, 1157022.3.2677.peg, SYI_RS13205, 1157022.3.325.peg, SYI_RS17545, SYI_RS11460, 1157022.3.322_18.peg, SYI_RS14970, 1157022.3.1381_3.peg, 1157022.3.472_1.peg, SYI_RS06070, SYI_RS16905, SYI_RS16900